Other Amino Acid Metabolism in an organism or community that the file does not name
Subsystem of SRR9205575.asm1 (Gibbons-Lab/2021_microbiome_course_data), a genome-scale metabolic model of an organism or community that the file does not name. It holds 3 reactions and 2 genes.
The model file names no subsystems; reactions are grouped by the subsystem or pathway that their identifiers have in BiGG, VMH, KEGG or MetaCyc, so a group may be only a fragment of its pathway.

reaction | equation | compartment | EC | gene rule | PMID
Amidase | Acetamide + H2O => Acetate + Ammonium | cytosol | 3.5.1.4 | k141_68_281 | -
Choline dehydrogenase | Choline + Nicotinamide adenine dinucleotide => Betaine aldehyde + H+ + Nicotinamide adenine dinucleotide - reduced | cytosol | 1.1.1.1 | k141_47_168 | -
NH4OH dissociation | H+ + Ammonium hydroxide <=> H2O + Ammonium | cytosol | - | - | -